Drug metabolism - other enzymes in Centipeda artemidis F0399
Subsystem of 749551.3 (emmamglass/ProbioticsAndWomensHealth), a genome-scale metabolic model of Centipeda artemidis F0399. It holds 7 reactions and 7 genes.
The model file names no subsystems; reactions are grouped by the subsystem or pathway that their identifiers have in BiGG, VMH, KEGG or MetaCyc, so a group may be only a fragment of its pathway.
Identifiers like dau:Daud_2046 are KEGG genes, often of other species, which seem to stand in for this genome's matching genes.

reaction | equation | compartment | EC | gene rule | PMID
5'-deoxy-5-fluorocytidine aminohydrolase | 5'-Deoxy-5-fluorocytidine + H2O + H+ ⇌ Doxifluridine + NH3 | cytosol | 3.5.4.5 | dau:Daud_2046 or selt:BCS37_09655 | -
6-Methylthiopurine 5'-Monophosphate Ribonucleotide:Diphosphate Phospho-D-Ribosyltransferase | 6-Methylmercaptopurine + PRPP ⇌ 6-Methylthioinosine-5'-monophosphate + PPi + H+ | cytosol | 2.4.2.8 | selt:BCS37_04170 | -
6-Thioinosine 5'-Monophosphate:Diphosphate Phospho-D-Ribosyltransferase | Mercaptopurine + PRPP ⇌ 6-Thioinosine 5'-monophosphate + PPi + H+ | cytosol | 2.4.2.8 | selt:BCS37_04170 | -
6-thioinosine 5'-monophosphate:NAD+ oxidoreductase | 6-Thioinosine 5'-monophosphate + H2O + NAD ⇌ 6-Thioxanthine 5'-monophosphate + NADH + H+ | cytosol | 1.1.1.205 | agw:QT03_C0001G0439 or selo:AXE86_10240 | -
6-Thioxanthine 5'-Monophosphate:L-Glutamine Amido-Ligase (Amp-Forming) | H2O + ATP + L-Glutamine + 6-Thioxanthine 5'-monophosphate ⇌ 6-Thioguanosine monophosphate + PPi + AMP + L-Glutamate + 3 H+ | cytosol | 6.3.5.2 | selt:BCS37_05540 | -
6-Thioguanosine Monophosphate:Diphosphate Phospho-D-Ribosyltransferase | Thioguanine + PRPP ⇌ 6-Thioguanosine monophosphate + PPi + H+ | cytosol | 2.4.2.8 | selt:BCS37_04170 | -
ATP:5-fluorouridine 5'-phosphotransferase | 5-Fluorouridine + ATP ⇌ 5-Fluorouridine monophosphate + ADP + H+ | cytosol | 2.7.1.48 | selt:BCS37_05390 | -